BA (cumbof/muODE): adenine salvage
Organism: an organism or community that the file does not name
5 reactions and 2 genes.

1. AMP:diphosphate phospho-D-ribosyltransferase, EC 2.4.2.7
   PRPP + Adenine -> PPi + H+ + AMP  (cytosol)
   Genes: AP009256_1_834

2. GMP:diphosphate 5-phospho-alpha-D-ribosyltransferase, EC 2.4.2.22
   PRPP + Guanine -> PPi + H+ + GMP  (cytosol)
   Genes: AP009256_1_834

3. XMP:pyrophosphate phosphoribosyltransferase, EC 2.4.2.22
   PRPP + XAN -> PPi + H+ + XMP  (cytosol)
   Genes: AP009256_1_714

4. 1-(5'-Phosphoribosyl)-5-amino-4-imidazolecarboxamide:pyrophosphate phosphoribosyltransferase, EC 2.4.2.7
   PRPP + 5-Amino-4-imidazolecarboxyamide -> PPi + H+ + AICAR  (cytosol)
   Genes: AP009256_1_834

5. adenine phosphoribosyltransferase, EC 2.4.2.7
   PPi + H+ + AICAR <-> PRPP + C04051  (cytosol)
   Genes: AP009256_1_834

Genes: AP009256_1_834, AP009256_1_714